Pathway: Microbial metabolism in diverse environments - Streptomyces malaysiensis subsp. malaysiensis CGMCC0516 (part 1 of 3)
KEGG pathway sauo01120
Organism: Streptomyces malaysiensis subsp. malaysiensis CGMCC0516 (Prokaryotes > Bacteria > Actinomycetota > Streptomyces)
Genes are placed on KEGG's reference pathway by orthology. The organism may not use every step.
Only part of this genome's gene assignments is listed here.
Class: Pathway map

[Pentose phosphate pathway (Pentose phosphate cycle) (module M00004, complete in this genome)]
(1) beta-D-Glucose 6-phosphate <=> D-Glucono-1,5-lactone 6-phosphate. beta-D-Glucose 6-phosphate + NADP+ <=> D-Glucono-1,5-lactone 6-phosphate + NADPH + H+ (R02736, EC 1.1.1.363, 1.1.1.49). Catalysed by glucose-6-phosphate 1-dehydrogenase: BV401_12875, BV401_35265. Alternatively: beta-D-Glucose 6-phosphate + NAD+ <=> D-Glucono-1,5-lactone 6-phosphate + NADH + H+ (R10907, EC 1.1.1.363). Catalysed by glucose-6-phosphate 1-dehydrogenase: BV401_12875, BV401_35265.
(2) D-Glucono-1,5-lactone 6-phosphate <=> 6-Phospho-D-gluconate. D-Glucono-1,5-lactone 6-phosphate + H2O <=> 6-Phospho-D-gluconate (R02035, EC 3.1.1.31). Catalysed by 6-phosphogluconolactonase: BV401_12885.
(3) 6-Phospho-D-gluconate <=> D-Ribulose 5-phosphate. 6-Phospho-D-gluconate + NADP+ <=> D-Ribulose 5-phosphate + CO2 + NADPH + H+ (R01528, EC 1.1.1.44). Catalysed by 6-phosphogluconate dehydrogenase: BV401_23110, BV401_35260, BV401_40150. Alternatively: 6-Phospho-D-gluconate + NAD+ <=> D-Ribulose 5-phosphate + CO2 + NADH + H+ (R10221, EC 1.1.1.343). Catalysed by 6-phosphogluconate dehydrogenase: BV401_23110, BV401_35260, BV401_40150.
(4) D-Ribulose 5-phosphate <=> D-Xylulose 5-phosphate (R01529, EC 5.1.3.1). Catalysed by ribulose-phosphate 3-epimerase: BV401_36695.
(5) From the product of step 3: D-Ribulose 5-phosphate <=> D-Ribose 5-phosphate. D-Ribose 5-phosphate <=> D-Ribulose 5-phosphate (R01056, EC 5.3.1.6). Catalysed by ribose 5-phosphate isomerase B: BV401_09100, BV401_16670, BV401_27725.
(6) D-Ribose 5-phosphate + D-Xylulose 5-phosphate <=> Sedoheptulose 7-phosphate + D-Glyceraldehyde 3-phosphate. Sedoheptulose 7-phosphate + D-Glyceraldehyde 3-phosphate <=> D-Ribose 5-phosphate + D-Xylulose 5-phosphate (R01641, EC 2.2.1.1). Catalysed by transketolase: BV401_10885, BV401_10890, BV401_12865, BV401_35255, BV401_39300.
(7) Sedoheptulose 7-phosphate + D-Glyceraldehyde 3-phosphate <=> D-Erythrose 4-phosphate + D-Fructose 6-phosphate (R08575, EC 2.2.1.2). Catalysed by transaldolase: BV401_12870.
(8) D-Erythrose 4-phosphate + D-Xylulose 5-phosphate <=> D-Fructose 6-phosphate + D-Glyceraldehyde 3-phosphate. D-Fructose 6-phosphate + D-Glyceraldehyde 3-phosphate <=> D-Erythrose 4-phosphate + D-Xylulose 5-phosphate (R01067, EC 2.2.1.1). Catalysed by transketolase: BV401_10885, BV401_10890, BV401_12865, BV401_35255, BV401_39300.
(9) D-Fructose 6-phosphate <=> alpha-D-Glucose 6-phosphate. alpha-D-Glucose 6-phosphate <=> D-Fructose 6-phosphate (R13199, EC 5.3.1.9). Catalysed by glucose-6-phosphate isomerase: BV401_12890.
(10) alpha-D-Glucose 6-phosphate <=> beta-D-Glucose 6-phosphate (R02739, EC 5.3.1.9). Catalysed by glucose-6-phosphate isomerase: BV401_12890.

[Ectoine biosynthesis, aspartate => ectoine (module M00033, complete in this genome)]
(1) L-Aspartate <=> 4-Phospho-L-aspartate. ATP + L-Aspartate <=> ADP + 4-Phospho-L-aspartate (R00480, EC 2.7.2.4). Catalysed by aspartate kinase: BV401_22020.
(2) 4-Phospho-L-aspartate <=> L-Aspartate 4-semialdehyde. L-Aspartate 4-semialdehyde + Orthophosphate + NADP+ <=> 4-Phospho-L-aspartate + NADPH + H+ (R02291, EC 1.2.1.11). Catalysed by aspartate-semialdehyde dehydrogenase: BV401_16785, BV401_22015.
(3) L-Aspartate 4-semialdehyde <=> L-2,4-Diaminobutanoate. L-Glutamate + L-Aspartate 4-semialdehyde <=> 2-Oxoglutarate + L-2,4-Diaminobutanoate (R06977, EC 2.6.1.76). Catalysed by diaminobutyrate-2-oxoglutarate transaminase: BV401_12590, BV401_32460.
(4) L-2,4-Diaminobutanoate <=> N(gamma)-Acetyldiaminobutyrate. L-2,4-Diaminobutanoate + Acetyl-CoA <=> N(gamma)-Acetyldiaminobutyrate + CoA (R06978, EC 2.3.1.178). Catalysed by L-2,4-diaminobutyric acid acetyltransferase: BV401_12585.
(5) N(gamma)-Acetyldiaminobutyrate <=> Ectoine. N(gamma)-Acetyldiaminobutyrate <=> H2O + Ectoine (R06979, EC 4.2.1.108). Catalysed by L-ectoine synthase: ectC (BV401_12595).

[Assimilatory sulfate reduction, sulfate => H2S (module M00176, complete in this genome)]
(1) Sulfate <=> Adenylyl sulfate. ATP + Sulfate <=> Diphosphate + Adenylyl sulfate (R00529, EC 2.7.7.4). Catalysed by sulfate adenylyltransferase subunit 1: BV401_33725; sulfate adenylyltransferase subunit 2: BV401_33730.
(2) Adenylyl sulfate <=> 3'-Phosphoadenylyl sulfate. ATP + Adenylyl sulfate <=> ADP + 3'-Phosphoadenylyl sulfate (R00509, EC 2.7.1.25). Catalysed by adenylylsulfate kinase: BV401_33735.
(3) 3'-Phosphoadenylyl sulfate <=> Sulfite. Thioredoxin + 3'-Phosphoadenylyl sulfate <=> Thioredoxin disulfide + Sulfite + Adenosine 3',5'-bisphosphate (R02021, EC 1.8.4.8). Catalysed by phosphoadenosine phosphosulfate reductase: BV401_33740.
(4) Sulfite <=> Hydrogen sulfide. Hydrogen sulfide + 3 NADP+ + 3 H2O <=> Sulfite + 3 NADPH + 3 H+ (R00858, EC 1.8.1.2). Catalysed by sulfite reductase (NADPH) flavoprotein alpha-component: BV401_08665. Alternatively: Hydrogen sulfide + 6 Oxidized ferredoxin + 3 H2O <=> Sulfite + 6 Reduced ferredoxin + 6 H+ (R00859, EC 1.8.7.1). Catalysed by sulfite reductase (ferredoxin): BV401_33750.

[Phosphate acetyltransferase-acetate kinase pathway, acetyl-CoA => acetate (module M00579, complete in this genome)]
(1) Acetyl-CoA <=> Acetyl phosphate. Acetyl-CoA + Orthophosphate <=> CoA + Acetyl phosphate (R00230, EC 2.3.1.8). Catalysed by phosphate acetyltransferase: BV401_30665.
(2) Acetyl phosphate <=> Acetate. ATP + Acetate <=> ADP + Acetyl phosphate (R00315, EC 2.7.2.1). Catalysed by acetate kinase: BV401_30660.

[CAM (Crassulacean acid metabolism), dark (module M00168, complete in this genome)]
(1) Phosphoenolpyruvate + CO2 <=> Oxaloacetate. Orthophosphate + Oxaloacetate <=> H2O + Phosphoenolpyruvate + CO2 (R00345, EC 4.1.1.31). Catalysed by phosphoenolpyruvate carboxylase: BV401_27585.
(2) Oxaloacetate <=> (S)-Malate. (S)-Malate + NAD+ <=> Oxaloacetate + NADH + H+ (R00342, EC 1.1.1.37). Catalysed by malate dehydrogenase: BV401_20145.

[Reductive citrate cycle (Arnon-Buchanan cycle) (module M00173, partly present)]
(1) Acetyl-CoA <=> Pyruvate. 2 Reduced ferredoxin + Acetyl-CoA + CO2 + 2 H+ <=> 2 Oxidized ferredoxin + Pyruvate + CoA (R01196, EC 1.2.7.11). Catalysed by 2-oxoglutarate/2-oxoacid ferredoxin oxidoreductase subunit alpha: BV401_25785; 2-oxoglutarate/2-oxoacid ferredoxin oxidoreductase subunit beta: BV401_25780.
(2) Pyruvate <=> Phosphoenolpyruvate. ATP + Pyruvate + Orthophosphate <=> AMP + Phosphoenolpyruvate + Diphosphate (R00206, EC 2.7.9.1). Catalysed by pyruvate, orthophosphate dikinase: BV401_16020.
(3) Phosphoenolpyruvate <=> Oxaloacetate. Reaction R00345 (BV401_27585), as in step 1 of module M00168.
- Alternative to steps 2-3: Pyruvate <=> Oxaloacetate. ATP + Pyruvate + HCO3- <=> ADP + Orthophosphate + Oxaloacetate (R00344, EC 6.4.1.1). Catalysed by pyruvate carboxylase: BV401_04930.
(4) Oxaloacetate <=> (S)-Malate. Reaction R00342 (BV401_20145), as in step 2 of module M00168.
(5) (S)-Malate <=> Fumarate. (S)-Malate <=> Fumarate + H2O (R01082, EC 4.2.1.2). Catalysed by fumarate hydratase, class I: BV401_28320; fumarate hydratase, class II: BV401_03600, fumC (BV401_04475), aspA (BV401_28300).
(6) Fumarate <=> Succinate. Quinone + Succinate <=> Hydroquinone + Fumarate (R02164, EC 1.3.5.1). Catalysed by succinate dehydrogenase flavoprotein subunit: sdhA (BV401_06225), BV401_20000, BV401_29040; succinate dehydrogenase iron-sulfur subunit: BV401_06230, BV401_20005, BV401_29035; succinate dehydrogenase cytochrome b subunit: BV401_06220, BV401_19990; succinate dehydrogenase membrane anchor subunit: BV401_19995.
(7) Succinate <=> Succinyl-CoA. ATP + Succinate + CoA <=> ADP + Orthophosphate + Succinyl-CoA (R00405, EC 6.2.1.5). Catalysed by succinyl-CoA synthetase alpha subunit: BV401_20185, BV401_34850; succinyl-CoA synthetase beta subunit: BV401_20190, BV401_34845.
(8) Succinyl-CoA <=> 2-Oxoglutarate. 2 Reduced ferredoxin + Succinyl-CoA + CO2 + 2 H+ <=> 2 Oxidized ferredoxin + 2-Oxoglutarate + CoA (R01197, EC 1.2.7.11, 1.2.7.3). Catalysed by 2-oxoglutarate/2-oxoacid ferredoxin oxidoreductase subunit alpha: BV401_25785; 2-oxoglutarate/2-oxoacid ferredoxin oxidoreductase subunit beta: BV401_25780.
(9) 2-Oxoglutarate <=> Isocitrate. Isocitrate + NADP+ <=> 2-Oxoglutarate + CO2 + NADPH + H+ (R00267, EC 1.1.1.42). Catalysed by isocitrate dehydrogenase: BV401_36005.
(10) Isocitrate <=> cis-Aconitate. Isocitrate <=> cis-Aconitate + H2O (R01900, EC 4.2.1.3). Catalysed by aconitate hydratase: BV401_33245.
(11) cis-Aconitate <=> Citrate. Citrate <=> cis-Aconitate + H2O (R01325, EC 4.2.1.3). Catalysed by aconitate hydratase: BV401_33245.
(12) Citrate <=> (3S)-Citryl-CoA. Reaction R01322.
(13) (3S)-Citryl-CoA <=> Oxaloacetate + Acetyl-CoA. Reaction R00354.

[Reductive pentose phosphate cycle (Calvin cycle) (module M00165, partly present)]
(1) CO2 + D-Ribulose 1,5-bisphosphate <=> 3-Phospho-D-glycerate. Reaction R00024.
(2) 3-Phospho-D-glycerate <=> 3-Phospho-D-glyceroyl phosphate. ATP + 3-Phospho-D-glycerate <=> ADP + 3-Phospho-D-glyceroyl phosphate (R01512, EC 2.7.2.3). Catalysed by phosphoglycerate kinase: BV401_12915.
(3) 3-Phospho-D-glyceroyl phosphate <=> D-Glyceraldehyde 3-phosphate. D-Glyceraldehyde 3-phosphate + Orthophosphate + NAD+ <=> 3-Phospho-D-glyceroyl phosphate + NADH + H+ (R01061, EC 1.2.1.12). Catalysed by glyceraldehyde 3-phosphate dehydrogenase (phosphorylating): BV401_03775, BV401_12920.
(4) D-Glyceraldehyde 3-phosphate <=> Glycerone phosphate (R01015, EC 5.3.1.1). Catalysed by triosephosphate isomerase (TIM): BV401_12910, BV401_27730.
(5) D-Glyceraldehyde 3-phosphate + Glycerone phosphate <=> D-Fructose 1,6-bisphosphate. D-Fructose 1,6-bisphosphate <=> Glycerone phosphate + D-Glyceraldehyde 3-phosphate (R01068, EC 4.1.2.13). Catalysed by fructose-bisphosphate aldolase, class II: BV401_24265, BV401_39510.
(6) D-Fructose 1,6-bisphosphate <=> D-Fructose 6-phosphate. D-Fructose 1,6-bisphosphate + H2O <=> D-Fructose 6-phosphate + Orthophosphate (R00762, EC 3.1.3.11). Catalysed by fructose-1,6-bisphosphatase II: BV401_28335.
(7) D-Fructose 6-phosphate + D-Glyceraldehyde 3-phosphate <=> D-Erythrose 4-phosphate + D-Xylulose 5-phosphate. Reaction R01067 (BV401_10885, BV401_10890, BV401_12865, BV401_35255, BV401_39300), as in step 8 of module M00004.
(8) D-Erythrose 4-phosphate + Glycerone phosphate <=> Sedoheptulose 1,7-bisphosphate. Sedoheptulose 1,7-bisphosphate <=> Glycerone phosphate + D-Erythrose 4-phosphate (R01829, EC 4.1.2.13). Catalysed by fructose-bisphosphate aldolase, class II: BV401_24265, BV401_39510.
(9) From the product of step 7: D-Erythrose 4-phosphate + D-Fructose 6-phosphate <=> Sedoheptulose 7-phosphate + D-Glyceraldehyde 3-phosphate. Reaction R08575 (BV401_12870), as in step 7 of module M00004.
(10) From the product of step 8: Sedoheptulose 1,7-bisphosphate <=> Sedoheptulose 7-phosphate. Reaction R01845.
(11) Sedoheptulose 7-phosphate + D-Glyceraldehyde 3-phosphate <=> D-Ribose 5-phosphate + D-Xylulose 5-phosphate. Reaction R01641 (BV401_10885, BV401_10890, BV401_12865, BV401_35255, BV401_39300), as in step 6 of module M00004.
(12) D-Ribose 5-phosphate <=> D-Ribulose 5-phosphate. Reaction R01056 (BV401_09100, BV401_16670, BV401_27725), as in step 5 of module M00004.
(13) From the product of step 11: D-Xylulose 5-phosphate <=> D-Ribulose 5-phosphate. Reaction R01529 (BV401_36695), as in step 4 of module M00004.
(14) D-Ribulose 5-phosphate <=> D-Ribulose 1,5-bisphosphate. Reaction R01523.

[Lysine degradation, bacteria, L-lysine => glutarate => succinate/acetyl-CoA (module M00957, partly present)]
(1) L-Lysine <=> 5-Aminopentanamide. L-Lysine + Oxygen <=> 5-Aminopentanamide + CO2 + H2O (R00449, EC 1.13.12.2). Catalysed by lysine 2-monooxygenase: BV401_17055, BV401_36765.
(2) 5-Aminopentanamide <=> 5-Aminopentanoate. 5-Aminopentanamide + H2O <=> 5-Aminopentanoate + Ammonia (R02273, EC 3.5.1.30). Catalysed by 5-aminopentanamidase: BV401_36760.
(3) 5-Aminopentanoate <=> 5-Oxopentanoate. 5-Aminopentanoate + 2-Oxoglutarate <=> 5-Oxopentanoate + L-Glutamate (R02274, EC 2.6.1.48). Catalysed by 4-aminobutyrate aminotransferase / (S)-3-amino-2-methylpropionate transaminase / 5-aminovalerate transaminase: BV401_31910.
(4) 5-Oxopentanoate <=> Glutarate. 5-Oxopentanoate + NAD+ + H2O <=> Glutarate + NADH + H+ (R02401, EC 1.2.1.20). Catalysed by succinate-semialdehyde dehydrogenase / glutarate-semialdehyde dehydrogenase: gabD2 (BV401_20355), BV401_35075, BV401_35120, BV401_40505.
(5) Glutarate + 2-Oxoglutarate <=> (S)-2-Hydroxyglutarate + Succinate. Reaction R12216.
(6) (S)-2-Hydroxyglutarate <=> 2-Oxoglutarate. (S)-2-Hydroxyglutarate + Quinone <=> 2-Oxoglutarate + Hydroquinone (R12217, EC 1.1.5.13). Catalysed by (S)-2-hydroxyglutarate dehydrogenase: BV401_24725.
(7) From the product of step 4: Glutarate <=> Glutaryl-CoA. Reaction R13035.
(8) Glutaryl-CoA <=> Crotonoyl-CoA. Glutaryl-CoA + Electron-transferring flavoprotein <=> Crotonoyl-CoA + Reduced electron-transferring flavoprotein + CO2 (R02488, EC 1.3.8.6). Catalysed by glutaryl-CoA dehydrogenase: BV401_11925.
(9) Crotonoyl-CoA <=> (S)-3-Hydroxybutanoyl-CoA. (S)-3-Hydroxybutanoyl-CoA <=> Crotonoyl-CoA + H2O (R03026, EC 4.2.1.17). Catalysed by enoyl-CoA hydratase: BV401_30965; 3-hydroxyacyl-CoA dehydrogenase / enoyl-CoA hydratase / 3-hydroxybutyryl-CoA epimerase: BV401_35545.
(10) (S)-3-Hydroxybutanoyl-CoA <=> Acetoacetyl-CoA. (S)-3-Hydroxybutanoyl-CoA + NAD+ <=> Acetoacetyl-CoA + NADH + H+ (R01975, EC 1.1.1.35). Catalysed by 3-hydroxyacyl-CoA dehydrogenase / enoyl-CoA hydratase / 3-hydroxybutyryl-CoA epimerase: BV401_35545.
(11) Acetoacetyl-CoA <=> Acetyl-CoA. 2 Acetyl-CoA <=> CoA + Acetoacetyl-CoA (R00238, EC 2.3.1.16, 2.3.1.9). Catalysed by acetyl-CoA C-acetyltransferase: BV401_07445, BV401_14830, BV401_19460, BV401_30545, BV401_35540, BV401_39385; acetyl-CoA acyltransferase: BV401_33340.

[Phenylacetate degradation, phenylaxetate => acetyl-CoA/succinyl-CoA (module M00878, partly present)]
(1) Phenylacetic acid <=> Phenylacetyl-CoA. ATP + Phenylacetic acid + CoA <=> AMP + Diphosphate + Phenylacetyl-CoA (R02539, EC 6.2.1.30). Catalysed by phenylacetate-CoA ligase: BV401_38380.
(2) Phenylacetyl-CoA <=> 2-(1,2-Epoxy-1,2-dihydrophenyl)acetyl-CoA. Phenylacetyl-CoA + Oxygen + NADPH + H+ <=> 2-(1,2-Epoxy-1,2-dihydrophenyl)acetyl-CoA + H2O + NADP+ (R09838, EC 1.14.13.149). Catalysed by ring-1,2-phenylacetyl-CoA epoxidase subunit PaaA: BV401_23305; ring-1,2-phenylacetyl-CoA epoxidase subunit PaaC: BV401_23295; ring-1,2-phenylacetyl-CoA epoxidase subunit PaaD: BV401_23290; ring-1,2-phenylacetyl-CoA epoxidase subunit PaaE: BV401_23285.
(3) 2-(1,2-Epoxy-1,2-dihydrophenyl)acetyl-CoA <=> 2-Oxepin-2(3H)-ylideneacetyl-CoA (R09837, EC 5.3.3.18). Catalysed by 2-(1,2-epoxy-1,2-dihydrophenyl)acetyl-CoA isomerase: BV401_26615, BV401_29305.
(4) 2-Oxepin-2(3H)-ylideneacetyl-CoA <=> 3-Oxo-5,6-dehydrosuberyl-CoA semialdehyde. Reaction R09836.
(5) 3-Oxo-5,6-dehydrosuberyl-CoA semialdehyde <=> 3-Oxo-5,6-dehydrosuberyl-CoA. Reaction R09820.
(6) 3-Oxo-5,6-dehydrosuberyl-CoA <=> 5-Carboxy-2-pentenoyl-CoA. 3-Oxo-5,6-dehydrosuberyl-CoA + CoA <=> 5-Carboxy-2-pentenoyl-CoA + Acetyl-CoA (R09839, EC 2.3.1.223). Catalysed by 2-(1,2-epoxy-1,2-dihydrophenyl)acetyl-CoA isomerase: BV401_26615, BV401_29305.
(7) 5-Carboxy-2-pentenoyl-CoA <=> (3S)-3-Hydroxyadipyl-CoA. 5-Carboxy-2-pentenoyl-CoA + H2O <=> (3S)-3-Hydroxyadipyl-CoA (R06942, EC 4.2.1.17). Catalysed by enoyl-CoA hydratase: BV401_30965; 3-hydroxyacyl-CoA dehydrogenase / enoyl-CoA hydratase / 3-hydroxybutyryl-CoA epimerase: BV401_35545.
(8) (3S)-3-Hydroxyadipyl-CoA <=> 3-Oxoadipyl-CoA. (3S)-3-Hydroxyadipyl-CoA + NAD+ <=> 3-Oxoadipyl-CoA + NADH + H+ (R06941, EC 1.1.1.157, 1.1.1.35). Catalysed by 3-hydroxybutyryl-CoA dehydrogenase: BV401_23330, BV401_30470, BV401_34310, BV401_35965, BV401_39175; 3-hydroxyacyl-CoA dehydrogenase / enoyl-CoA hydratase / 3-hydroxybutyryl-CoA epimerase: BV401_35545.
(9) 3-Oxoadipyl-CoA <=> Succinyl-CoA. Succinyl-CoA + Acetyl-CoA <=> CoA + 3-Oxoadipyl-CoA (R00829, EC 2.3.1.16). Catalysed by acetyl-CoA acyltransferase: BV401_33340.

[F420 biosynthesis, archaea (module M00378, partly present)]
(1) 5-Amino-6-(1-D-ribitylamino)uracil <=> 5-Amino-5-(4-hydroxybenzyl)-6-(D-ribitylimino)-5,6-dihydrouracil. 5-Amino-6-(1-D-ribitylamino)uracil + L-Tyrosine + S-Adenosyl-L-methionine <=> 5-Amino-5-(4-hydroxybenzyl)-6-(D-ribitylimino)-5,6-dihydrouracil + Iminoglycine + L-Methionine + 5'-Deoxyadenosine (R12161, EC 2.5.1.147). Catalysed by FO synthase: fbiC (BV401_26765), fbiC (BV401_35045).
(2) 5-Amino-5-(4-hydroxybenzyl)-6-(D-ribitylimino)-5,6-dihydrouracil <=> 7,8-Didemethyl-8-hydroxy-5-deazariboflavin. 5-Amino-5-(4-hydroxybenzyl)-6-(D-ribitylimino)-5,6-dihydrouracil + S-Adenosyl-L-methionine <=> 7,8-Didemethyl-8-hydroxy-5-deazariboflavin + Ammonia + L-Methionine + 5'-Deoxyadenosine (R12162, EC 4.3.1.32). Catalysed by FO synthase: fbiC.
(3) New starting compound: (2S)-2-Phospholactate <=> (2S)-Lactyl-2-diphospho-5'-guanosine. (2S)-2-Phospholactate + GTP <=> (2S)-Lactyl-2-diphospho-5'-guanosine + Diphosphate (R09397, EC 2.7.7.68). Catalysed by 2-phospho-L-lactate/phosphoenolpyruvate guanylyltransferase: BV401_31485, BV401_35040.
(4) (2S)-Lactyl-2-diphospho-5'-guanosine + 7,8-Didemethyl-8-hydroxy-5-deazariboflavin <=> Coenzyme F420-0. 7,8-Didemethyl-8-hydroxy-5-deazariboflavin + (2S)-Lactyl-2-diphospho-5'-guanosine <=> Coenzyme F420-0 + GMP (R09398, EC 2.7.8.28). Catalysed by LPPG:FO 2-phospho-L-lactate transferase: BV401_19195.
(5) Coenzyme F420-0 <=> Coenzyme F420-1. Coenzyme F420-0 + GTP + L-Glutamate <=> Coenzyme F420-1 + GDP + Orthophosphate (R09399, EC 6.3.2.31). Catalysed by dehydro coenzyme F420 reductase / coenzyme F420-0:L-glutamate ligase / coenzyme F420-1:gamma-L-glutamate ligase: BV401_19200.
(6) Coenzyme F420-1 <=> Coenzyme F420. Coenzyme F420-1 + GTP + L-Glutamate <=> Coenzyme F420 + GDP + Orthophosphate (R09400, EC 6.3.2.34). Catalysed by dehydro coenzyme F420 reductase / coenzyme F420-0:L-glutamate ligase / coenzyme F420-1:gamma-L-glutamate ligase: BV401_19200.

[Trans-cinnamate degradation, trans-cinnamate => acetyl-CoA (module M00545, partly present)]
(1) trans-Cinnamate <=> cis-3-(3-Carboxyethenyl)-3,5-cyclohexadiene-1,2-diol. trans-Cinnamate + Oxygen + NADH + H+ <=> cis-3-(3-Carboxyethenyl)-3,5-cyclohexadiene-1,2-diol + NAD+ (R06783, EC 1.14.12.19). Catalysed by 3-phenylpropionate/trans-cinnamate dioxygenase ferredoxin reductase component: BV401_00895, BV401_07275, BV401_13670, BV401_15760; 3-phenylpropionate/trans-cinnamate dioxygenase ferredoxin component: BV401_07280, BV401_12815.
(2) cis-3-(3-Carboxyethenyl)-3,5-cyclohexadiene-1,2-diol <=> trans-2,3-Dihydroxycinnamate. Reaction R06785.
(3) From the substrate of step 1: trans-Cinnamate => trans-3-Hydroxycinnamate. Reaction R06781.
(4) trans-3-Hydroxycinnamate <=> trans-2,3-Dihydroxycinnamate. trans-3-Hydroxycinnamate + Oxygen + NADH + H+ <=> trans-2,3-Dihydroxycinnamate + H2O + NAD+ (R06787, EC 1.14.13.127). Catalysed by 3-(3-hydroxy-phenyl)propionate hydroxylase: BV401_08640, BV401_32355.
(5) trans-2,3-Dihydroxycinnamate <=> 2-Hydroxy-6-ketononatrienedioate. Reaction R06788.
(6) 2-Hydroxy-6-ketononatrienedioate <=> 2-Hydroxy-2,4-pentadienoate. Reaction R06789.
(7) 2-Hydroxy-2,4-pentadienoate <=> 4-Hydroxy-2-oxopentanoate. 2-Hydroxy-2,4-pentadienoate + H2O <=> 4-Hydroxy-2-oxopentanoate (R02601, EC 4.2.1.80). Catalysed by 2-keto-4-pentenoate hydratase: BV401_08730, BV401_37140.
(8) 4-Hydroxy-2-oxopentanoate <=> Acetaldehyde. Acetaldehyde + Pyruvate <=> 4-Hydroxy-2-oxopentanoate (R00750, EC 4.1.3.39). Catalysed by 4-hydroxy 2-oxovalerate aldolase: BV401_37150.
(9) Acetaldehyde <=> Acetyl-CoA. Acetaldehyde + CoA + NAD+ <=> Acetyl-CoA + NADH + H+ (R00228, EC 1.2.1.10). Catalysed by acetaldehyde dehydrogenase: BV401_37145.

[Nicotinate degradation, nicotinate => fumarate (module M00622, partly present)]
(1) Nicotinate <=> 6-Hydroxynicotinate. Reaction R09473.
(2) 6-Hydroxynicotinate <=> 2,5-Dihydroxypyridine. Reaction R08764.
(3) 2,5-Dihydroxypyridine <=> N-Formylmaleamic acid. 2,5-Dihydroxypyridine + Oxygen <=> N-Formylmaleamic acid (R09125, EC 1.13.11.9). Catalysed by 2,5-dihydroxypyridine 5,6-dioxygenase: BV401_06895.
(4) N-Formylmaleamic acid <=> Maleamate. N-Formylmaleamic acid + H2O <=> Maleamate + Formate (R09126, EC 3.5.1.106). Catalysed by N-formylmaleamate deformylase: BV401_06935.
(5) Maleamate <=> Maleic acid. Maleic acid + Ammonia <=> Maleamate + H2O (R03540, EC 3.5.1.107). Catalysed by maleamate amidohydrolase: BV401_06930.
(6) Maleic acid <=> Fumarate (R01087, EC 5.2.1.1). Catalysed by maleate isomerase: BV401_06940, BV401_18065.

[Semi-phosphorylative Entner-Doudoroff pathway, gluconate => glycerate-3P (module M00308, partly present)]
(1) D-Gluconic acid <=> 2-Dehydro-3-deoxy-D-gluconate. Reaction R01538.
(2) 2-Dehydro-3-deoxy-D-gluconate <=> 2-Dehydro-3-deoxy-6-phospho-D-gluconate. ATP + 2-Dehydro-3-deoxy-D-gluconate <=> ADP + 2-Dehydro-3-deoxy-6-phospho-D-gluconate (R01541, EC 2.7.1.45). Catalysed by 2-dehydro-3-deoxygluconokinase: BV401_28050, BV401_33160, BV401_34010.
(3) 2-Dehydro-3-deoxy-6-phospho-D-gluconate <=> D-Glyceraldehyde 3-phosphate + Pyruvate (R05605, EC 4.1.2.14). Catalysed by 2-dehydro-3-deoxyphosphogluconate aldolase / (4S)-4-hydroxy-2-oxoglutarate aldolase: BV401_14670, BV401_33170, BV401_34015.
(4) D-Glyceraldehyde 3-phosphate <=> 3-Phospho-D-glyceroyl phosphate. Reaction R01061 (BV401_03775, BV401_12920), as in step 3 of module M00165.
(5) 3-Phospho-D-glyceroyl phosphate <=> 3-Phospho-D-glycerate. Reaction R01512 (BV401_12915), as in step 2 of module M00165.

[Assimilatory nitrate reduction, nitrate => ammonia (module M00531, partly present)]
(1) Nitrate <=> Nitrite. Nitrite + Acceptor + H2O <=> Nitrate + Reduced acceptor (R00798, EC 1.7.99.-). Catalysed by assimilatory nitrate reductase catalytic subunit: BV401_15775.
(2) Nitrite <=> Ammonia. Ammonia + 3 NAD+ + 2 H2O <=> Nitrite + 3 NADH + 3 H+ (R00787, EC 1.7.1.15). Catalysed by nitrite reductase (NADH) large subunit: BV401_15865; nitrite reductase (NADH) small subunit: BV401_15870.

[Further reactions]
- Acetyl-CoA <=> Malonyl-CoA. ATP + Acetyl-CoA + HCO3- <=> ADP + Orthophosphate + Malonyl-CoA (R00742, EC 6.4.1.2). Catalysed by acetyl-CoA/propionyl-CoA/long-chain acyl-CoA carboxylase, biotin carboxylase, biotin carboxyl carrier protein: BV401_10285, BV401_18135, BV401_19675.
- 3-Hydroxypropionyl-CoA <=> Propenoyl-CoA. 3-Hydroxypropionyl-CoA <=> Propenoyl-CoA + H2O (R03045, EC 4.2.1.17). Catalysed by enoyl-CoA hydratase: BV401_30965; 3-hydroxyacyl-CoA dehydrogenase / enoyl-CoA hydratase / 3-hydroxybutyryl-CoA epimerase: BV401_35545.
- Propanoyl-CoA <=> (S)-Methylmalonyl-CoA. ATP + Propanoyl-CoA + HCO3- <=> ADP + Orthophosphate + (S)-Methylmalonyl-CoA (R01859, EC 6.4.1.3). Catalysed by propionyl-CoA carboxylase alpha subunit: BV401_20520; propionyl-CoA carboxylase beta subunit: BV401_19655; acetyl-CoA/propionyl-CoA/long-chain acyl-CoA carboxylase, biotin carboxylase, biotin carboxyl carrier protein: BV401_10285, BV401_18135, BV401_19675.
- (S)-Methylmalonyl-CoA <=> (R)-Methylmalonyl-CoA. (R)-Methylmalonyl-CoA <=> (S)-Methylmalonyl-CoA (R02765, EC 5.1.99.1). Catalysed by methylmalonyl-CoA/ethylmalonyl-CoA epimerase: BV401_30540.
- (R)-Methylmalonyl-CoA <=> Succinyl-CoA (R00833, EC 5.4.99.2). Catalysed by methylmalonyl-CoA mutase: BV401_39080, BV401_39085; methylmalonyl-CoA mutase, N-terminal domain: BV401_19955.
- 2-Hydroxymuconate <=> gamma-Oxalocrotonate (R03966, EC 5.3.2.6). Catalysed by 4-oxalocrotonate tautomerase: BV401_06535.
- 2-Hydroxymuconate semialdehyde <=> 2-Hydroxy-2,4-pentadienoate. 2-Hydroxy-2,4-pentadienoate + Formate <=> 2-Hydroxymuconate semialdehyde + H2O (R02604, EC 3.7.1.9). Catalysed by 2-hydroxymuconate-semialdehyde hydrolase: BV401_09860.
- 2-Hydroxy-5-methyl-cis,cis-muconate <=> 2-Oxo-5-methyl-cis-muconate (R05389, EC 5.3.2.6). Catalysed by 4-oxalocrotonate tautomerase: BV401_06535.
- 2-Hydroxy-5-methyl-cis,cis-muconic semialdehyde <=> 2-Hydroxy-cis-hex-2,4-dienoate. 2-Hydroxy-5-methyl-cis,cis-muconic semialdehyde + H2O <=> Formate + 2-Hydroxy-cis-hex-2,4-dienoate (R05865, EC 3.7.1.9). Catalysed by 2-hydroxymuconate-semialdehyde hydrolase: BV401_09860.
- (2S)-Ethylmalonyl-CoA <=> (2R)-Ethylmalonyl-CoA (R09979, EC 5.1.99.1). Catalysed by methylmalonyl-CoA/ethylmalonyl-CoA epimerase: BV401_30540.
- (2R)-Ethylmalonyl-CoA <=> (2S)-Methylsuccinyl-CoA (R09292, EC 5.4.99.63). Catalysed by ethylmalonyl-CoA mutase: BV401_34295.
- Oxaloacetate + Acetyl-CoA <=> Citrate. Citrate + CoA <=> Acetyl-CoA + H2O + Oxaloacetate (R00351, EC 2.3.3.1). Catalysed by citrate synthase: BV401_17430, BV401_20495.
- Isocitrate <=> Oxalosuccinate. Isocitrate + NADP+ <=> Oxalosuccinate + NADPH + H+ (R01899, EC 1.1.1.42). Catalysed by isocitrate dehydrogenase: BV401_36005.
